Th2_SpecificModel_matlab (HelikarLab/COMO): Glycine, serine, alanine, and threonine metabolism
Organism: Homo sapiens
16 reactions and 13 genes.

reaction | equation | compartment | EC | gene rule | PMID
Acetylation of Homoserine | Acetyl Coenzyme A + L-Homoserine → Acetylhomoserine + CoA + H+ | mitochondrion | - | - | -
L-2-amino-3-oxobutanoate decarboxylation, mitochondrial  (spontaneous) | L-2-Amino-3-Oxobutanoic Acid + H+ → Ammonioacetone + CO2 | mitochondrion | 1.1.1.381 | - | -
Betaine-aldehyde dehydrogenase, mitochondrial | Betaine Aldehyde + H2O + NAD+ → Glycine Betaine + 2 H+ + NADH | mitochondrion | 1.2.1.8 | - | -
Glycine hydroxymethyltransferase  reversible  mitochondrial | L-Serine + 5,6,7,8-Tetrahydrofolate ⇌ Glycine + H2O + 5,10-Methylenetetrahydrofolate | mitochondrion | 2.1.2.1 | SHMT2 or SHMT1 | -
5 aminolevulinate synthase | Glycine + H+ + Succinyl Coenzyme A → 5-Amino-4-Oxopentanoate + CO2 + CoA | mitochondrion | 2.3.1.37 | ALAS2 or GCAT or ALAS1 | -
Acetylation of Glycine | Acetyl Coenzyme A + Glycine → Acetyl-Glycine + CoA + H+ | mitochondrion | - | - | -
Glycine oxidase, perixosomal | Glycine + H2O + Oxygen → Glyoxylate + Hydrogen Peroxide + Ammonium | peroxisome | 1.4.3.19, 1.4.3.3 | - | -
HMR_4284 | L-Threonine → Acetaldehyde + Glycine | cytoplasm | 3.1.1.13 | - | -
N, N-Dimethylglycine:Electron-Transfer Flavoprotein Oxidoreductase (Demethylating) | Formaldehyde + H+ + NADPH + Sarcosine ⇌ N,N-Dimethylglycine + H2O + NADP+ | cytoplasm | 1.5.8.4 | PDPR or DMGDH | -
HMR_9718 | ATP + L-Homoserine → ADP + H+ + O-Phosphonato-L-Homoserine | cytoplasm | 2.7.1.39 | - | -
Phosphoglycerate dehydrogenase | 3-Phospho-D-Glycerate + NAD+ → 3-Phosphonatooxypyruvate + H+ + NADH | cytoplasm | 1.1.1.95 | PHGDH | -
Phosphoserine transaminase | 3-Phosphonatooxypyruvate + L-Glutamate → 2-Oxoglutarate + O-Phospho-L-Serine | cytoplasm | 2.6.1.52 | PSAT1 | -
Phosphoserine phosphatase (L-serine) | H2O + O-Phospho-L-Serine → Orthophosphate + L-Serine | cytoplasm | 3.1.3.3 | PSPHP1 or PSPH | -
Acetylation of Threonine | Acetyl Coenzyme A + L-Threonine → Acetyl-Threonine + CoA + H+ | mitochondrion | - | - | -
L-threonine deaminase | L-Threonine → 2-Oxobutanoate + Ammonium | cytoplasm | 4.3.1.19 | SDS or SDSL | -
2-Oxobutanoate dehydrogenase, cytosolic | 2-Oxobutanoate + CoA + NAD+ → CO2 + NADH + Propanoyl Coenzyme A | cytoplasm | 1.2.7.2 | - | -